Lactobacillus ruminis DSM 20403 = NBRC 102161 (Tjmoutinho/Lactobacillus): Histidine metabolism
Organism: Ligilactobacillus ruminis DSM 20403 = NBRC 102161
13 reactions and 13 genes.
The model file names no subsystems; reactions are grouped by the subsystem or pathway that their identifiers have in BiGG, VMH, KEGG or MetaCyc, so a group may be only a fragment of its pathway.

reaction | equation | compartment | EC | gene rule | PMID
5-Amino-2-oxopentanoate:2-oxoglutarate aminotransferase | 2-Oxoglutarate + L-histidinol-phosphate <=> L-Glutamate + imidazole acetol-phosphate | cytosol | 2.6.1.9 | 1423798_._4_._peg_._1851 | -
N-Formimino-L-glutamate formiminohydrolase | L-Glutamate + Formamide => H2O + N-Formimino-L-glutamate | cytosol | 3.5.3.8 | 1423798_._4_._peg_._148 | -
5-Formiminotetrahydrofolate:L-glutamate N-formiminotransferase | L-Glutamate + 5-Formiminotetrahydrofolate <=> Tetrahydrofolate + N-Formimino-L-glutamate | cytosol | 2.1.2.5 | 1423798_._4_._peg_._165 | -
1-(5-phospho-D-ribosyl)-ATP:diphosphate phospho-alpha-D-ribosyl-transferase | ATP + PRPP => PPi + H+ + Phosphoribosyl-ATP | cytosol | 2.4.2.17 | 1423798_._4_._peg_._1860 or 1423798_._4_._peg_._1924 | -
Phosphoribosyl-ATP pyrophosphohydrolase | H2O + Phosphoribosyl-ATP => PPi + 2 H+ + Phosphoribosyl-AMP | cytosol | 3.6.1.31 | 1423798_._4_._peg_._1852 and 1423798_._4_._peg_._1853 | -
1-(5-phospho-D-ribosyl)-AMP 1,6-hydrolase | H2O + Phosphoribosyl-AMP <=> phosphoribosylformiminoaicar-phosphate | cytosol | 3.5.4.19 | 1423798_._4_._peg_._1852 and 1423798_._4_._peg_._1853 | -
N-(5'-Phospho-D-ribosylformimino)-5-amino-1- (5''-phospho-D-ribosyl)-4-imidazolecarboxamide ketol-isomerase | H+ + phosphoribosylformiminoaicar-phosphate <=> phosphoribulosylformimino-AICAR-phosphate | cytosol | 5.3.1.16 | 1423798_._4_._peg_._1855 | -
Imidazole-glycerol-3-phosphate synthase | L-Glutamine + phosphoribulosylformimino-AICAR-phosphate => L-Glutamate + 2 H+ + D-erythro-imidazol-glycerol-phosphate + AICAR | cytosol | 2.4.2.-, 4.1.3.-, 4.3.2.10 | 1423798_._4_._peg_._1854 | -
D-erythro-1-(Imidazol-4-yl)glycerol 3-phosphate hydro-lyase | D-erythro-imidazol-glycerol-phosphate => H2O + imidazole acetol-phosphate | cytosol | 4.2.1.19 | 1423798_._4_._peg_._1857 | -
L-Histidinol-phosphate phosphohydrolase | H2O + L-histidinol-phosphate => Phosphate + L-Histidinol | cytosol | 3.1.3.15 | 1423798_._4_._peg_._1926 | -
L-Histidinol:NAD+ oxidoreductase | NAD + L-Histidinol <=> NADH + H+ + L-Histidinal | cytosol | 1.1.1.23 | 1423798_._4_._peg_._1858 or 1423798_._4_._peg_._1858 | -
L-Histidinal:NAD+ oxidoreductase | H2O + NAD + L-Histidinal => NADH + 2 H+ + L-Histidine | cytosol | 1.1.1.23 | 1423798_._4_._peg_._1858 or 1423798_._4_._peg_._1858 | -
N-Formyl-L-aspartate amidohydrolase | H2O + N-Formyl-L-aspartate <=> L-Aspartate + Formate | cytosol | 3.5.1.15, 3.5.1.8 | 1423798_._4_._peg_._457 | -

Genes: 1423798_._4_._peg_._1851, 1423798_._4_._peg_._1860, 1423798_._4_._peg_._1924, 1423798_._4_._peg_._1926, 1423798_._4_._peg_._1858, 1423798_._4_._peg_._1852, 1423798_._4_._peg_._1853, 1423798_._4_._peg_._1855, 1423798_._4_._peg_._457, 1423798_._4_._peg_._1854, 1423798_._4_._peg_._148, 1423798_._4_._peg_._1857, 1423798_._4_._peg_._165